bin95.mdl (vicru93/Community-scale-metabolic-modelling-in-AD): Peptidoglycan biosynthesis
Organism: an organism or community that the file does not name
6 reactions and 6 genes.
The model file names no subsystems; reactions are grouped by the subsystem or pathway that their identifiers have in BiGG, VMH, KEGG or MetaCyc, so a group may be only a fragment of its pathway.

reaction | equation | compartment | EC | gene rule | PMID
Undecaprenyl-diphospho-N-acetylmuramoyl-(N-acetylglucosamine)-L-alanyl-gamma-D-glutamyl-L-lysyl-D-alanyl-D-alanine:ammonia ligase (ADP-forming) | ATP + NH3 + Undecaprenyl-diphospho-N-acetylmuramoyl-(N-acetylglucosamine)-L-alanyl-gamma-D-glutamyl-L-lysyl-D-alanyl-D-alanine => ADP + Phosphate + H+ + Undecaprenyl-diphospho-N-acetylmuramoyl-(N-acetylglucosamine)-L-alanyl-D-isoglutaminyl-L-lysyl-D-alanyl-D-alanine | cytosol | 6.3.5.- | bin95.fa_assembly.RAST.CDS.638_mRNA and bin95.fa_assembly.RAST.CDS.638 | -
UDP-N-acetylmuramoyl-L-alanyl-D-glutamyl-L-lysine:alanyl-D-alanine | ATP + Ala-Ala + UDP-N-acetylmuramoyl-L-alanyl-gamma-D-glutamyl-L-lysine => ADP + Phosphate + H+ + UDPMurAc(oyl-L-Ala-D-gamma-Glu-L-Lys-D-Ala-D-Ala) | cytosol | 6.3.2.10 | bin95.fa_assembly.RAST.CDS.116_mRNA and bin95.fa_assembly.RAST.CDS.116 | -
Undecaprenyl-diphosphate phosphohydrolase | H2O + Bactoprenyl diphosphate => Phosphate + 2 H+ + Undecaprenylphosphate | cytosol | 3.6.1.27 | bin95.fa_assembly.RAST.CDS.446 and bin95.fa_assembly.RAST.CDS.446_mRNA | -
UDP-N-acetylmuramoyl-L-alanyl-gamma-D-glutamyl-meso-2,6-diaminopimeloyl-D-alanyl-D-alanine:undecaprenyl-phosphate phospho-N-acetylmuramoyl-pentapeptide-transferase | Undecaprenylphosphate + UDP-N-acetylmuramoyl-L-alanyl-D-glutamyl-6-carboxy-L-lysyl-D-alanyl- D-alanine => UMP + Undecaprenyl-diphospho-N-acetylmuramoyl-L-alanyl-D-glutamyl-meso-2-6-diaminopimeloyl-D-alanyl-D-alanine | cytosol | 2.7.8.13 | - | -
UDP-N-acetyl-D-glucosamine:undecaprenyl-diphospho-N-acetylmuramoyl-L-alanyl-gamma-D-glutamyl-meso-2,6-diaminopimeloyl-D-alanyl-D-alanine 4-beta-N-acetylglucosaminlytransferase | Undecaprenyl-diphospho-N-acetylmuramoyl-L-alanyl-D-glutamyl-meso-2-6-diaminopimeloyl-D-alanyl-D-alanine + UDP-N-acetylglucosamine => UDP + Undecaprenyl-diphospho-N-acetylmuramoyl--N-acetylglucosamine-L-ala-D-glu-meso-2-6-diaminopimeloyl-D-ala-D-ala | cytosol | 2.4.1.227 | - | -
Undecaprenyl-diphospho-N-acetylmuramoyl-(N-acetylglucosamine)- | ATP + NH3 + Undecaprenyl-diphospho-N-acetylmuramoyl--N-acetylglucosamine-L-ala-D-glu-meso-2-6-diaminopimeloyl-D-ala-D-ala => ADP + Phosphate + H+ + Undecaprenyl-diphospho-N-acetylmuramoyl-(N-acetylglucosamine)-L-alanyl-D-glutaminyl-meso-2,6-diaminopimeloyl-D-alanyl-D-alanine | cytosol | 6.3.1.2 | bin95.fa_assembly.RAST.CDS.638_mRNA and bin95.fa_assembly.RAST.CDS.638 | -

Genes: bin95.fa_assembly.RAST.CDS.638_mRNA, bin95.fa_assembly.RAST.CDS.638, bin95.fa_assembly.RAST.CDS.116_mRNA, bin95.fa_assembly.RAST.CDS.116, bin95.fa_assembly.RAST.CDS.446, bin95.fa_assembly.RAST.CDS.446_mRNA